A KEGG organism pathway
Organism: Leuconostoc suionicum (Prokaryotes > Bacteria > Bacilli > Leuconostoc) (part 3 of 4)
Projected from a reference pathway through KEGG orthologs, so not all of it need apply to this organism.

Further reactions
2-Hydroxymuconate <=> gamma-Oxalocrotonate (R03966, EC 5.3.2.6). Catalysed by 4-oxalocrotonate tautomerase: A6B45_03110.
Acetaldehyde <=> Acetyl-CoA. Acetaldehyde + CoA + NAD+ <=> Acetyl-CoA + NADH + H+ (R00228, EC 1.2.1.10). Catalysed by acetaldehyde dehydrogenase / alcohol dehydrogenase: A6B45_00620.
2-Hydroxy-5-methyl-cis,cis-muconate <=> 2-Oxo-5-methyl-cis-muconate (R05389, EC 5.3.2.6). Catalysed by 4-oxalocrotonate tautomerase: A6B45_03110.
Phosphoenolpyruvate <=> Oxaloacetate. Orthophosphate + Oxaloacetate <=> H2O + Phosphoenolpyruvate + CO2 (R00345, EC 4.1.1.31). Catalysed by phosphoenolpyruvate carboxylase: A6B45_08085.
2-Oxoglutarate <=> L-Glutamate. L-Glutamate + NADP+ + H2O <=> 2-Oxoglutarate + Ammonia + NADPH + H+ (R00248, EC 1.4.1.13). Catalysed by glutamate synthase (NADPH) large chain: A6B45_03970; glutamate synthase (NADPH) small chain: A6B45_03975.
5'-Methylthioadenosine <=> 5-Methylthio-D-ribose. 5'-Methylthioadenosine + H2O <=> Adenine + 5-Methylthio-D-ribose (R01401, EC 3.2.2.9). Catalysed by adenosylhomocysteine nucleosidase: A6B45_03420.
5-Oxopentanoate <=> Glutarate. 5-Oxopentanoate + NAD+ + H2O <=> Glutarate + NADH + H+ (R02401, EC 1.2.1.20). Catalysed by succinate-semialdehyde dehydrogenase / glutarate-semialdehyde dehydrogenase: A6B45_02360.
L-2-Aminoadipate <=> 2-Oxoadipate. L-2-Aminoadipate + 2-Oxoglutarate <=> 2-Oxoadipate + L-Glutamate (R01939, EC 2.6.1.39). Catalysed by 2-aminoadipate transaminase: A6B45_01795.
Hydroxypyruvate <=> D-Glycerate. D-Glycerate + NAD+ <=> Hydroxypyruvate + NADH + H+ (R01388, EC 1.1.1.29). Catalysed by glycerate dehydrogenase: A6B45_04605.
L-Glutamate <=> L-Glutamyl-tRNA(Glu). tRNA(Glu) + L-Glutamate + ATP <=> L-Glutamyl-tRNA(Glu) + Diphosphate + AMP (R05578, EC 6.1.1.24). Catalysed by nondiscriminating glutamyl-tRNA synthetase: A6B45_00695.
Uroporphyrinogen III <=> Coproporphyrinogen III. Uroporphyrinogen III <=> Coproporphyrinogen III + 4 CO2 (R03197, EC 4.1.1.37). Catalysed by uroporphyrinogen decarboxylase: A6B45_00565.
Protoporphyrin <=> Heme. Protoporphyrin + Fe2+ <=> Heme + 2 H+ (R00310, EC 4.98.1.1). Catalysed by protoporphyrin/coproporphyrin ferrochelatase: A6B45_01995.
Glyoxylate + L-Glutamate <=> 2-Oxoglutarate + Glycine. Glycine + 2-Oxoglutarate <=> Glyoxylate + L-Glutamate (R00372, EC 2.6.1.-). Catalysed by 2-aminoadipate transaminase: A6B45_01795.
Glyoxylate <=> Glycine. L-Alanine + Glyoxylate <=> Pyruvate + Glycine (R00369, EC 2.6.1.-). Catalysed by 2-aminoadipate transaminase: A6B45_01795.
Glycine <=> Ammonia. Glycine + Tetrahydrofolate + NAD+ <=> 5,10-Methylenetetrahydrofolate + Ammonia + CO2 + NADH + H+ (R01221, EC 1.4.1.27). Catalysed by dihydrolipoyl dehydrogenase: A6B45_03580.
4-Amino-5-hydroxymethyl-2-methylpyrimidine diphosphate + 2-(2-Carboxy-4-methylthiazol-5-yl)ethyl phosphate <=> Thiamin monophosphate. 4-Amino-5-hydroxymethyl-2-methylpyrimidine diphosphate + 2-(2-Carboxy-4-methylthiazol-5-yl)ethyl phosphate <=> Thiamin monophosphate + Diphosphate + CO2 (R10712, EC 2.5.1.3). Catalysed by thiamine-phosphate pyrophosphorylase: A6B45_02355.
2-Methoxy-6-all-trans-polyprenyl-1,4-benzoquinol <=> 5-Methoxy-2-methyl-3-(all-trans-polyprenyl)benzene-1,4-diol. S-Adenosyl-L-methionine + 2-Methoxy-6-all-trans-polyprenyl-1,4-benzoquinol <=> S-Adenosyl-L-homocysteine + 5-Methoxy-2-methyl-3-(all-trans-polyprenyl)benzene-1,4-diol (R09737, EC 2.1.1.201). Catalysed by demethylmenaquinone methyltransferase / 2-methoxy-6-polyprenyl-1,4-benzoquinol methylase: A6B45_09765.
UDP-glucose <=> UDP-glucuronate. UDP-glucose + H2O + 2 NAD+ <=> UDP-glucuronate + 2 NADH + 2 H+ (R00286, EC 1.1.1.22). Catalysed by UDPglucose 6-dehydrogenase: A6B45_06735.
D-Xylulose <=> D-Xylulose 5-phosphate. ATP + D-Xylulose <=> ADP + D-Xylulose 5-phosphate (R01639, EC 2.7.1.17). Catalysed by xylulokinase: A6B45_00545.
Coproporphyrin III <=> Fe-coproporphyrin III. Fe-coproporphyrin III + 2 H+ <=> Coproporphyrin III + Fe2+ (R11329, EC 4.99.1.9). Catalysed by protoporphyrin/coproporphyrin ferrochelatase: A6B45_01995.
Nicotinate D-ribonucleotide <=> Deamino-NAD+. ATP + Nicotinate D-ribonucleotide <=> Diphosphate + Deamino-NAD+ (R03005, EC 2.7.7.1, 2.7.7.18). Catalysed by nicotinate-nucleotide adenylyltransferase: A6B45_08305; HTH-type transcriptional regulator, transcriptional repressor of NAD biosynthesis genes: A6B45_07170.
Deamino-NAD+ <=> NAD+. ATP + Deamino-NAD+ + Ammonia <=> AMP + Diphosphate + NAD+ (R00189, EC 6.3.1.5). Catalysed by NAD+ synthase: A6B45_07320.
L-Leucine <=> 4-Methyl-2-oxopentanoate. L-Leucine + 2-Oxoglutarate <=> 4-Methyl-2-oxopentanoate + L-Glutamate (R01090, EC 2.6.1.42). Catalysed by branched-chain amino acid aminotransferase: A6B45_06210.
Enzyme N6-(dihydrolipoyl)lysine <=> Enzyme N6-(lipoyl)lysine. Enzyme N6-(dihydrolipoyl)lysine + NAD+ <=> Enzyme N6-(lipoyl)lysine + NADH + H+ (R07618, EC 1.8.1.4). Catalysed by dihydrolipoyl dehydrogenase: A6B45_03580.
D-Fructose 6-phosphate <=> D-Mannose 6-phosphate. D-Mannose 6-phosphate <=> D-Fructose 6-phosphate (R00772, EC 5.3.1.8). Catalysed by mannose-6-phosphate isomerase: A6B45_08465.
Anthraniloyl-CoA <=> 2-Methylquinolin-4-ol. Anthraniloyl-CoA + 2 Malonyl-CoA <=> 2-Methylquinolin-4-ol + 3 CO2 + 3 CoA (R12049, EC 2.3.1.-). Catalysed by acyl carrier protein: A6B45_01440, A6B45_02610.
Indoleglycerol phosphate <=> Indole. Indoleglycerol phosphate <=> Indole + D-Glyceraldehyde 3-phosphate (R02340, EC 4.2.1.20). Catalysed by tryptophan synthase alpha chain: A6B45_05580; tryptophan synthase beta chain: A6B45_05600.
2-Dehydropantoate <=> (R)-Pantoate. (R)-Pantoate + NADP+ <=> 2-Dehydropantoate + NADPH + H+ (R02472, EC 1.1.1.169). Catalysed by 2-dehydropantoate 2-reductase: A6B45_01175, A6B45_06970.
5,10-Methylenetetrahydrofolate <=> 5-Methyltetrahydrofolate. 5-Methyltetrahydrofolate + NAD+ <=> 5,10-Methylenetetrahydrofolate + NADH + H+ (R07168, EC 1.5.1.54). Catalysed by methylenetetrahydrofolate reductase (NADH): A6B45_08620.
2-Oxo-3-hydroxy-4-phosphobutanoate <=> O-Phospho-4-hydroxy-L-threonine. O-Phospho-4-hydroxy-L-threonine + 2-Oxoglutarate <=> 2-Oxo-3-hydroxy-4-phosphobutanoate + L-Glutamate (R05085, EC 2.6.1.52). Catalysed by phosphoserine aminotransferase: A6B45_06905.
2-Dehydro-3-deoxy-D-gluconate <=> 2-Dehydro-3-deoxy-6-phospho-D-gluconate. ATP + 2-Dehydro-3-deoxy-D-gluconate <=> ADP + 2-Dehydro-3-deoxy-6-phospho-D-gluconate (R01541, EC 2.7.1.45). Catalysed by 2-dehydro-3-deoxygluconokinase: A6B45_02430.
IMP <=> Inosine. IMP + H2O <=> Inosine + Orthophosphate (R01126, EC 3.1.3.5). Catalysed by 5'-nucleotidase: A6B45_09485.
AMP <=> Adenosine. AMP + H2O <=> Adenosine + Orthophosphate (R00183, EC 3.1.3.5). Catalysed by 5'-nucleotidase: A6B45_09485.
Thiamin monophosphate <=> Thiamine. Thiamin monophosphate + H2O <=> Thiamine + Orthophosphate (R02135, EC 3.1.3.100). Catalysed by ribosome biogenesis GTPase / thiamine phosphate phosphatase: A6B45_07135.
Thiamine <=> Thiamin diphosphate. ATP + Thiamine <=> AMP + Thiamin diphosphate (R00619, EC 2.7.6.2). Catalysed by thiamine pyrophosphokinase: A6B45_07125.
7,8-Diaminononanoate <=> Dethiobiotin. ATP + 7,8-Diaminononanoate + CO2 <=> ADP + Orthophosphate + Dethiobiotin (R03182, EC 6.3.3.3). Catalysed by dethiobiotin synthetase: A6B45_01410.
L-Threonine <=> 2-Oxobutanoate. L-Threonine <=> 2-Oxobutanoate + Ammonia (R00996, EC 4.3.1.19). Catalysed by threonine dehydratase: A6B45_09440.
Ammonia <=> L-Glutamine. ATP + L-Glutamate + Ammonia <=> ADP + Orthophosphate + L-Glutamine (R00253, EC 6.3.1.2). Catalysed by glutamine synthetase: A6B45_03470.
L-Tyrosine <=> 3-(4-Hydroxyphenyl)pyruvate. L-Tyrosine + 2-Oxoglutarate <=> 3-(4-Hydroxyphenyl)pyruvate + L-Glutamate (R00734, EC 2.6.1.9). Catalysed by histidinol-phosphate aminotransferase: A6B45_07350.
O-Phospho-L-homoserine <=> L-Threonine. O-Phospho-L-homoserine + H2O <=> L-Threonine + Orthophosphate (R01466, EC 4.2.3.1). Catalysed by threonine synthase: A6B45_03815.
Reduced FMN <=> FMN. Reduced FMN + NAD+ <=> FMN + NADH + H+ (R05705, EC 1.5.1.39). Catalysed by FMN reductase [NAD(P)H]: A6B45_08470.
L-Serine <=> Pyruvate. L-Serine <=> Pyruvate + Ammonia (R00220, EC 4.3.1.19). Catalysed by threonine dehydratase: A6B45_09440.
8-Amino-7-(carboxyamino)nonanoate <=> Dethiobiotin. 8-Amino-7-(carboxyamino)nonanoate + ATP <=> Dethiobiotin + ADP + Orthophosphate (R12934, EC 6.3.3.3). Catalysed by dethiobiotin synthetase: A6B45_01410.
L-Glutamate + L-Cysteine <=> gamma-L-Glutamyl-L-cysteine. ATP + L-Glutamate + L-Cysteine <=> ADP + Orthophosphate + gamma-L-Glutamyl-L-cysteine (R00894, EC 6.3.2.2). Catalysed by glutamate---cysteine ligase: A6B45_08900, A6B45_09910.
1D-myo-Inositol 3-phosphate <=> myo-Inositol. 1D-myo-Inositol 3-phosphate + H2O <=> myo-Inositol + Orthophosphate (R01187, EC 3.1.3.25). Catalysed by myo-inositol-1(or 4)-monophosphatase: A6B45_06315.
L-Arginine <=> Guanidinoacetate. L-Arginine + Glycine <=> L-Ornithine + Guanidinoacetate (R00565, EC 2.1.4.1). Catalysed by glycine amidinotransferase: A6B45_03985.
Dihydrolipoylprotein <=> Lipoylprotein. Dihydrolipoylprotein + NAD+ <=> Lipoylprotein + NADH + H+ (R03815, EC 1.8.1.4). Catalysed by dihydrolipoyl dehydrogenase: A6B45_03580.
1-Acyl-sn-glycerol 3-phosphate <=> Phosphatidate. Phosphatidate + CoA <=> 1-Acyl-sn-glycerol 3-phosphate + Acyl-CoA (R02241, EC 2.3.1.51). Catalysed by 1-acyl-sn-glycerol-3-phosphate acyltransferase: A6B45_05730.
(S)-1-Pyrroline-5-carboxylate <=> L-Proline. L-Proline + NAD+ <=> (S)-1-Pyrroline-5-carboxylate + NADH + H+ (R01248, EC 1.5.1.2). Catalysed by pyrroline-5-carboxylate reductase: A6B45_08945.
GMP <=> Guanosine. GMP + H2O <=> Guanosine + Orthophosphate (R01227, EC 3.1.3.5). Catalysed by 5'-nucleotidase: A6B45_09485.
Phenylpyruvate <=> L-Phenylalanine. L-Phenylalanine + 2-Oxoglutarate <=> Phenylpyruvate + L-Glutamate (R00694, EC 2.6.1.9). Catalysed by histidinol-phosphate aminotransferase: A6B45_07350.
Prephenate <=> 3-(4-Hydroxyphenyl)pyruvate. Prephenate + NAD+ <=> 3-(4-Hydroxyphenyl)pyruvate + CO2 + NADH + H+ (R01728, EC 1.3.1.12). Catalysed by prephenate dehydrogenase: A6B45_05535.
Succinate semialdehyde <=> Succinate. Succinate semialdehyde + NAD+ + H2O <=> Succinate + NADH + H+ (R00713, EC 1.2.1.16). Catalysed by succinate-semialdehyde dehydrogenase / glutarate-semialdehyde dehydrogenase: A6B45_02360.
Succinate semialdehyde <=> Succinate. Succinate semialdehyde + NADP+ + H2O <=> Succinate + NADPH + H+ (R00714, EC 1.2.1.16, 1.2.1.79). Catalysed by succinate-semialdehyde dehydrogenase / glutarate-semialdehyde dehydrogenase: A6B45_02360.
Phosphatidate <=> CDP-diacylglycerol. CTP + Phosphatidate <=> Diphosphate + CDP-diacylglycerol (R01799, EC 2.7.7.41). Catalysed by phosphatidate cytidylyltransferase: A6B45_03320.
D-Glucose 1-phosphate <=> D-Glucose 6-phosphate (R08639, EC 5.4.2.2). Catalysed by phosphoglucomutase: A6B45_02935.
UDP-alpha-D-galactose <=> UDP-alpha-D-galactofuranose (R00505, EC 5.4.99.9). Catalysed by UDP-galactopyranose mutase: A6B45_06620.
Hexadecanoic acid <=> Palmitoyl-CoA. ATP + Hexadecanoic acid + CoA <=> AMP + Palmitoyl-CoA + Diphosphate (R01280, EC 6.2.1.3). Catalysed by long-chain-fatty-acid---CoA ligase: A6B45_03830.
D-Ribose 5-phosphate <=> 5-Phospho-alpha-D-ribose 1-diphosphate. ATP + D-Ribose 5-phosphate <=> AMP + 5-Phospho-alpha-D-ribose 1-diphosphate (R01049, EC 2.7.6.1). Catalysed by ribose-phosphate pyrophosphokinase: A6B45_03375, A6B45_09415.
2-Oxoadipate <=> Glutaryl-CoA. 2-Oxoadipate + CoA + NAD+ <=> Glutaryl-CoA + CO2 + NADH + H+ (R01933, EC 1.2.1.-). Catalysed by dihydrolipoyl dehydrogenase: A6B45_03580.
Malonyl-[acyl-carrier protein] + Hexadecanoyl-[acp] <=> 3-Oxostearoyl-[acp]. Hexadecanoyl-[acp] + Malonyl-[acyl-carrier protein] <=> 3-Oxostearoyl-[acp] + Acyl-carrier protein + CO2 (R07762, EC 2.3.1.179). Catalysed by 3-oxoacyl-[acyl-carrier-protein] synthase II: A6B45_01460.
3-Oxostearoyl-[acp] <=> (3R)-3-Hydroxyoctadecanoyl-[acyl-carrier protein]. 3-Oxostearoyl-[acp] + NADPH + H+ <=> (3R)-3-Hydroxyoctadecanoyl-[acyl-carrier protein] + NADP+ (R07763, EC 1.1.1.100). Catalysed by 3-oxoacyl-[acyl-carrier protein] reductase: A6B45_01455, A6B45_05915.
(3R)-3-Hydroxyoctadecanoyl-[acyl-carrier protein] <=> (2E)-Octadecenoyl-[acp]. (3R)-3-Hydroxyoctadecanoyl-[acyl-carrier protein] <=> (2E)-Octadecenoyl-[acp] + H2O (R07764, EC 2.3.1.-, 4.2.1.-). Catalysed by 3-hydroxyacyl-[acyl-carrier-protein] dehydratase: A6B45_01425, A6B45_01470.
(2E)-Octadecenoyl-[acp] <=> Octadecanoyl-[acyl-carrier protein]. (2E)-Octadecenoyl-[acp] + NADH + H+ <=> Octadecanoyl-[acyl-carrier protein] + NAD+ (R07765, EC 1.3.1.9). Catalysed by enoyl-[acyl-carrier protein] reductase II: A6B45_01445.
Octanoic acid <=> [Lipoyl-carrier protein E2]-N6-octanoyl-L-lysine. ATP + Octanoic acid + Lipoyl-carrier protein E2 <=> [Lipoyl-carrier protein E2]-N6-octanoyl-L-lysine + AMP + Diphosphate (R12429, EC 6.3.1.20). Catalysed by lipoate---protein ligase: A6B45_03560.
Retinol <=> Retinal. Retinol + NAD+ <=> Retinal + NADH + H+ (R02124, EC 1.1.1.1). Catalysed by alcohol dehydrogenase, propanol-preferring: A6B45_09255.
CoA <=> Acyl-carrier protein. CoA + Apo-[acyl-carrier protein] <=> Adenosine 3',5'-bisphosphate + Acyl-carrier protein (R01625, EC 2.7.8.7). Catalysed by holo-[acyl-carrier protein] synthase: A6B45_08700.
Propanoyl-CoA <=> Propanoyl phosphate. Propanoyl-CoA + Orthophosphate <=> Propanoyl phosphate + CoA (R00921, EC 2.3.1.8). Catalysed by phosphate acetyltransferase: A6B45_06915.
Fumarate <=> L-Aspartate. L-Aspartate <=> Fumarate + Ammonia (R00490, EC 4.3.1.1). Catalysed by aspartate ammonia-lyase: aspA (A6B45_00655).
L-Glutamate <=> L-Glutamine. L-Glutamine + H2O <=> L-Glutamate + Ammonia (R00256, EC 3.5.1.2, 6.3.5.5). Catalysed by carbamoyl-phosphate synthase large subunit: A6B45_05755, A6B45_06450; carbamoyl-phosphate synthase small subunit: A6B45_05760, A6B45_06455; phosphoribosylformylglycinamidine synthase subunit PurQ / glutaminase: A6B45_03495.
2-Oxoglutaramate <=> 2-Oxoglutarate. 2-Oxoglutaramate + H2O <=> 2-Oxoglutarate + Ammonia (R00269, EC 3.5.1.3). Catalysed by omega-amidase: A6B45_00085.
L-Glutamate <=> D-Glutamate (R00260, EC 5.1.1.3). Catalysed by glutamate racemase: A6B45_02950.
2-Oxoglutarate <=> L-Glutamate. 2 L-Glutamate + NADP+ <=> L-Glutamine + 2-Oxoglutarate + NADPH + H+ (R00114, EC 1.4.1.13). Catalysed by glutamate synthase (NADPH) large chain: A6B45_03970; glutamate synthase (NADPH) small chain: A6B45_03975.
Pyridoxine <=> Pyridoxine phosphate. ATP + Pyridoxine <=> ADP + Pyridoxine phosphate (R01909, EC 2.7.1.35). Catalysed by pyridoxine kinase: A6B45_00440, A6B45_03625.
Pyruvate <=> Acetyl phosphate. Pyruvate + Orthophosphate + Oxygen <=> Acetyl phosphate + Hydrogen peroxide + CO2 (R00207, EC 1.2.3.3). Catalysed by pyruvate oxidase: A6B45_04640.
Acetyl phosphate <=> Acetate. Acetyl phosphate + H2O <=> Acetate + Orthophosphate (R00317, EC 3.6.1.7). Catalysed by acylphosphatase: A6B45_08265.
Pyruvate <=> Acetyl-CoA. Pyruvate + CoA + NAD+ <=> Acetyl-CoA + CO2 + NADH + H+ (R00209, EC 1.2.1.104). Catalysed by pyruvate dehydrogenase E1 component subunit alpha: A6B45_03565; pyruvate dehydrogenase E1 component subunit beta: A6B45_03570; dihydrolipoyl dehydrogenase: A6B45_03580; pyruvate dehydrogenase E2 component (dihydrolipoyllysine-residue acetyltransferase): A6B45_03575.
Pyruvate <=> (S)-Lactate. (S)-Lactate + NAD+ <=> Pyruvate + NADH + H+ (R00703, EC 1.1.1.27). Catalysed by L-lactate dehydrogenase: A6B45_00370.
Pyruvate <=> (R)-Lactate. (R)-Lactate + NAD+ <=> Pyruvate + NADH + H+ (R00704, EC 1.1.1.28). Catalysed by D-lactate dehydrogenase: A6B45_01800, A6B45_08395, A6B45_08820, A6B45_09880.
Pyruvate <=> L-Cysteine. L-Cysteine + H2O <=> Hydrogen sulfide + Pyruvate + Ammonia (R00782, EC 4.4.1.13). Catalysed by cysteine-S-conjugate beta-lyase: A6B45_06025, A6B45_08655.
L-Cystine <=> Thiocysteine. L-Cystine + H2O <=> Pyruvate + Ammonia + Thiocysteine (R02408, EC 4.4.1.13). Catalysed by cysteine-S-conjugate beta-lyase: A6B45_06025, A6B45_08655.
D-Alanine <=> D-Alanyl-D-alanine. ATP + 2 D-Alanine <=> ADP + Orthophosphate + D-Alanyl-D-alanine (R01150, EC 6.3.2.4). Catalysed by D-alanine-D-alanine ligase: A6B45_01210.
D-Alanine <=> O-D-Alanyl-poly(ribitol phosphate). ATP + D-Alanine + Poly(ribitol phosphate) <=> AMP + Diphosphate + O-D-Alanyl-poly(ribitol phosphate) (R02718, EC 6.1.1.13). Catalysed by D-alanine--poly(phosphoribitol) ligase subunit 1: A6B45_08720; D-alanine--poly(phosphoribitol) ligase subunit 2: A6B45_08710.
Phosphoenolpyruvate <=> Pyruvate. Nucleoside triphosphate + Pyruvate <=> NDP + Phosphoenolpyruvate (R02320, EC 2.7.1.40). Catalysed by pyruvate kinase: A6B45_03755.
Glyoxylate <=> Glycolate. Glycolate + NAD+ <=> Glyoxylate + NADH + H+ (R00717, EC 1.1.1.29). Catalysed by glycerate dehydrogenase: A6B45_04605.
2-Oxoglutarate <=> Succinyl-CoA. 2-Oxoglutarate + CoA + NAD+ <=> Succinyl-CoA + CO2 + NADH + H+ (R08549, EC 1.2.1.105). Catalysed by dihydrolipoyl dehydrogenase: A6B45_03580.
D-Glutamate <=> D-Glutamine. D-Glutamine + H2O <=> D-Glutamate + Ammonia (R01579, EC 3.5.1.2). Catalysed by phosphoribosylformylglycinamidine synthase subunit PurQ / glutaminase: A6B45_03495.
(S)-Malate <=> (S)-Lactate. (S)-Malate <=> (S)-Lactate + CO2 (R11074, EC 4.1.1.101). Catalysed by malolactic enzyme: A6B45_04785.
(S)-3-Hydroxyisobutyrate <=> (S)-Methylmalonate semialdehyde. (S)-3-Hydroxyisobutyrate + NAD+ <=> (S)-Methylmalonate semialdehyde + NADH + H+ (R05066, EC 1.1.1.31). Catalysed by 3-hydroxyisobutyrate dehydrogenase: A6B45_09615, A6B45_10020.
Mandelonitrile <=> Prunasin. Prunasin + H2O <=> Mandelonitrile + D-Glucose (R02558, EC 3.2.1.21). Catalysed by beta-glucosidase: A6B45_04225.
Prunasin <=> Amygdalin. Prunasin + D-Glucose <=> Amygdalin + H2O (R02985, EC 3.2.1.21). Catalysed by beta-glucosidase: A6B45_04225.
Quercetin <=> Isoquercitrin. Isoquercitrin + H2O <=> Quercetin + beta-D-Glucose (R13065, EC 3.2.1.21). Catalysed by beta-glucosidase: A6B45_04225.
GTP <=> Guanosine 3'-diphosphate 5'-triphosphate. ATP + GTP <=> AMP + Guanosine 3'-diphosphate 5'-triphosphate (R00429, EC 2.7.6.5). Catalysed by GTP diphosphokinase / guanosine-3',5'-bis(diphosphate) 3'-diphosphatase: A6B45_06435; GTP pyrophosphokinase: A6B45_03280.
Guanosine 3'-diphosphate 5'-triphosphate <=> Guanosine 3',5'-bis(diphosphate). Guanosine 3'-diphosphate 5'-triphosphate + H2O <=> Guanosine 3',5'-bis(diphosphate) + Orthophosphate (R03409, EC 3.6.1.11, 3.6.1.40). Catalysed by exopolyphosphatase / guanosine-5'-triphosphate,3'-diphosphate pyrophosphatase: A6B45_01100, A6B45_01110, A6B45_01605.
Guanosine 3',5'-bis(diphosphate) <=> GDP. Guanosine 3',5'-bis(diphosphate) + H2O <=> GDP + Diphosphate (R00336, EC 3.1.7.2). Catalysed by GTP diphosphokinase / guanosine-3',5'-bis(diphosphate) 3'-diphosphatase: A6B45_06435.
GDP <=> GTP. GTP + Pyruvate <=> GDP + Phosphoenolpyruvate (R00430, EC 2.7.1.40). Catalysed by pyruvate kinase: A6B45_03755.
Guanine <=> GMP. GMP + Diphosphate <=> Guanine + 5-Phospho-alpha-D-ribose 1-diphosphate (R01229, EC 2.4.2.22, 2.4.2.8). Catalysed by hypoxanthine phosphoribosyltransferase: A6B45_01950, A6B45_06545; xanthine phosphoribosyltransferase: A6B45_09970.
Xanthine <=> Xanthosine 5'-phosphate. Xanthosine 5'-phosphate + Diphosphate <=> Xanthine + 5-Phospho-alpha-D-ribose 1-diphosphate (R02142, EC 2.4.2.22, 2.4.2.8). Catalysed by hypoxanthine phosphoribosyltransferase: A6B45_01950, A6B45_06545; xanthine phosphoribosyltransferase: A6B45_09970.
Xanthosine 5'-phosphate <=> Xanthosine. Xanthosine 5'-phosphate + H2O <=> Xanthosine + Orthophosphate (R02719, EC 3.1.3.5). Catalysed by 5'-nucleotidase: A6B45_09485.
dGTP <=> dGMP. dGTP + H2O <=> dGMP + Diphosphate (R01855, EC 3.6.1.-). Catalysed by XTP/dITP diphosphohydrolase: A6B45_02955, A6B45_08560.
Deoxyguanosine <=> dGMP. dGMP + H2O <=> Deoxyguanosine + Orthophosphate (R01968, EC 3.1.3.5). Catalysed by 5'-nucleotidase: A6B45_09485.
GTP <=> dGTP. GTP + Formate <=> dGTP + CO2 + H2O (R11633, EC 1.1.98.6). Catalysed by ribonucleoside-triphosphate reductase (formate): A6B45_07310.
Dihydrofolate <=> Folate. Dihydrofolate + NAD+ <=> Folate + NADH + H+ (R02235, EC 1.5.1.3). Catalysed by dihydrofolate reductase: A6B45_03660.
Folate <=> Tetrahydrofolate. Tetrahydrofolate + 2 NAD+ <=> Folate + 2 NADH + 2 H+ (R00937, EC 1.5.1.3). Catalysed by dihydrofolate reductase: A6B45_03660.
Folinic acid <=> 5,10-Methenyltetrahydrofolate. ATP + Folinic acid + H+ <=> ADP + Orthophosphate + 5,10-Methenyltetrahydrofolate (R02301, EC 6.3.3.2). Catalysed by 5-formyltetrahydrofolate cyclo-ligase: A6B45_03825.
Tetrahydrofolate <=> 10-Formyltetrahydrofolate. L-Methionyl-tRNA + 10-Formyltetrahydrofolate <=> Tetrahydrofolate + N-Formylmethionyl-tRNA (R03940, EC 2.1.2.9). Catalysed by methionyl-tRNA formyltransferase: A6B45_07155.
Tetrahydrofolate <=> 5,10-Methenyltetrahydrofolate. 5'-Phosphoribosylglycinamide + 5,10-Methenyltetrahydrofolate + H2O <=> 5'-Phosphoribosyl-N-formylglycinamide + Tetrahydrofolate (R04326, EC 2.1.2.2). Catalysed by phosphoribosylglycinamide formyltransferase 1: A6B45_03515.
Folate <=> Tetrahydrofolate. Tetrahydrofolate + 2 NADP+ <=> Folate + 2 NADPH + 2 H+ (R00940, EC 1.5.1.3). Catalysed by dihydrofolate reductase: A6B45_03660.
Dihydrofolate <=> Folate. Dihydrofolate + NADP+ <=> Folate + NADPH + H+ (R02236, EC 1.5.1.3). Catalysed by dihydrofolate reductase: A6B45_03660.
L-Methionine <=> Methanethiol. O-Acetyl-L-homoserine + Methanethiol <=> L-Methionine + Acetate (R00651, EC 2.5.1.49). Catalysed by O-acetylhomoserine (thiol)-lyase: A6B45_08635.
AMP <=> Adenine. AMP + Diphosphate <=> Adenine + 5-Phospho-alpha-D-ribose 1-diphosphate (R00190, EC 2.4.2.7). Catalysed by adenine phosphoribosyltransferase: A6B45_06950.
dATP <=> dADP. dATP + Pyruvate <=> dADP + Phosphoenolpyruvate (R01138, EC 2.7.1.40). Catalysed by pyruvate kinase: A6B45_03755.
dADP <=> dAMP. ATP + dAMP <=> ADP + dADP (R01547, EC 2.7.4.3). Catalysed by adenylate kinase: A6B45_00965.
dAMP <=> Deoxyadenosine. dAMP + H2O <=> Deoxyadenosine + Orthophosphate (R02088, EC 3.1.3.5). Catalysed by 5'-nucleotidase: A6B45_09485.
ATP <=> dATP. ATP + Formate <=> dATP + CO2 + H2O (R11634, EC 1.1.98.6). Catalysed by ribonucleoside-triphosphate reductase (formate): A6B45_07310.
L-Methionine <=> L-Methionine S-oxide. L-Methionine + Thioredoxin disulfide + H2O <=> L-Methionine S-oxide + Thioredoxin (R02025, EC 1.8.4.14). Catalysed by L-methionine (R)-S-oxide reductase: A6B45_04350.
1-(5'-Phosphoribosyl)-5-amino-4-imidazolecarboxamide <=> 5-Amino-4-imidazolecarboxyamide. 1-(5'-Phosphoribosyl)-5-amino-4-imidazolecarboxamide + Diphosphate <=> 5-Amino-4-imidazolecarboxyamide + 5-Phospho-alpha-D-ribose 1-diphosphate (R04378, EC 2.4.2.7). Catalysed by adenine phosphoribosyltransferase: A6B45_06950.
Hypoxanthine <=> Adenine. Adenine + H2O <=> Hypoxanthine + Ammonia (R01244, EC 3.5.4.2). Catalysed by adenine deaminase: A6B45_03305.
IMP <=> Hypoxanthine. IMP + Diphosphate <=> Hypoxanthine + 5-Phospho-alpha-D-ribose 1-diphosphate (R01132, EC 2.4.2.8). Catalysed by hypoxanthine phosphoribosyltransferase: A6B45_01950, A6B45_06545.
Dimethylallyl diphosphate <=> tRNA containing 6-isopentenyladenosine. Dimethylallyl diphosphate + tRNA adenine <=> Diphosphate + tRNA containing 6-isopentenyladenosine (R01122, EC 2.5.1.75). Catalysed by tRNA dimethylallyltransferase: A6B45_08110.
alpha-D-Glucose <=> D-Fructose (R00878, EC 5.3.1.5). Catalysed by xylose isomerase: A6B45_00540.
D-Fructose <=> D-Fructose 6-phosphate. ATP + D-Fructose <=> ADP + D-Fructose 6-phosphate (R00760, EC 2.7.1.4). Catalysed by fructokinase: A6B45_01340.
D-Mannose <=> D-Mannose 6-phosphate. Protein N(pi)-phospho-L-histidine + D-Mannose <=> Protein histidine + D-Mannose 6-phosphate (R02630, EC 2.7.1.191). Catalysed by mannose PTS system EIIAB component: A6B45_08460; mannose PTS system EIIC component: A6B45_05945, A6B45_08455; mannose PTS system EIID component: A6B45_08450.
alpha-D-Glucose <=> beta-D-Glucose (R01602, EC 5.1.3.3). Catalysed by aldose 1-epimerase: A6B45_06140.
beta-D-Glucose <=> beta-D-Glucose 6-phosphate. ATP + beta-D-Glucose <=> ADP + beta-D-Glucose 6-phosphate (R01600, EC 2.7.1.2). Catalysed by glucokinase: A6B45_03270.
alpha-D-Glucose <=> Dextrin. Dextrin + H2O <=> D-Glucose + Dextrin (R01791, EC 3.2.1.10). Catalysed by oligo-1,6-glucosidase: A6B45_04025, A6B45_04320, A6B45_04375.
alpha-D-Glucose 6-phosphate <=> alpha-D-Glucose. Protein N(pi)-phospho-L-histidine + D-Glucose <=> Protein histidine + alpha-D-Glucose 6-phosphate (R02738, EC 2.7.1.199). Catalysed by sugar PTS system EIIA component: A6B45_02455.
CMP <=> Cytidine. CMP + H2O <=> Cytidine + Orthophosphate (R00511, EC 3.1.3.5). Catalysed by 5'-nucleotidase: A6B45_09485.
Cytidine <=> Uridine. Cytidine + H2O <=> Uridine + Ammonia (R01878, EC 3.5.4.5). Catalysed by cytidine deaminase: A6B45_02140.
CDP <=> CMP. ATP + CMP <=> ADP + CDP (R00512, EC 2.7.4.25). Catalysed by CMP/dCMP kinase: A6B45_06055.
dUDP <=> dUMP. ATP + dUMP <=> ADP + dUDP (R02098, EC 2.7.4.9). Catalysed by dTMP kinase: A6B45_01285.
dUMP <=> dCMP. dCMP + H2O <=> dUMP + Ammonia (R01663, EC 3.5.4.12). Catalysed by dCMP deaminase: A6B45_02220.
dUTP <=> UTP. UTP + Formate <=> dUTP + CO2 + H2O (R11635, EC 1.1.98.6). Catalysed by ribonucleoside-triphosphate reductase (formate): A6B45_07310.
CTP <=> dCTP. CTP + Formate <=> dCTP + CO2 + H2O (R11636, EC 1.1.98.6). Catalysed by ribonucleoside-triphosphate reductase (formate): A6B45_07310.
L-Serine <=> 5,10-Methylenetetrahydromethanopterin. L-Serine + 5,6,7,8-Tetrahydromethanopterin <=> 5,10-Methylenetetrahydromethanopterin + Glycine + H2O (R09099, EC 2.1.2.1). Catalysed by glycine hydroxymethyltransferase: glyA.
Uroporphyrinogen I <=> Coproporphyrinogen I. Uroporphyrinogen I <=> Coproporphyrinogen I + 4 CO2 (R04972, EC 4.1.1.37). Catalysed by uroporphyrinogen decarboxylase: A6B45_00565.
Hydroxyproline <=> L-1-Pyrroline-3-hydroxy-5-carboxylate. Hydroxyproline + NAD+ <=> L-1-Pyrroline-3-hydroxy-5-carboxylate + NADH + H+ (R03291, EC 1.5.1.2). Catalysed by pyrroline-5-carboxylate reductase: A6B45_08945.
Hydroxyproline <=> L-1-Pyrroline-3-hydroxy-5-carboxylate. Hydroxyproline + NADP+ <=> L-1-Pyrroline-3-hydroxy-5-carboxylate + NADPH + H+ (R03293, EC 1.5.1.2). Catalysed by pyrroline-5-carboxylate reductase: A6B45_08945.
alpha-D-Ribose 1-phosphate <=> D-Ribose 5-phosphate (R01057, EC 5.4.2.2). Catalysed by phosphoglucomutase: A6B45_02935.
UMP <=> Uridine. UMP + H2O <=> Uridine + Orthophosphate (R00963, EC 3.1.3.5). Catalysed by 5'-nucleotidase: A6B45_09485.
UMP <=> Uracil. UMP + Diphosphate <=> Uracil + 5-Phospho-alpha-D-ribose 1-diphosphate (R00966, EC 2.4.2.9). Catalysed by uracil phosphoribosyltransferase: A6B45_06805; pyrimidine operon attenuation protein / uracil phosphoribosyltransferase: A6B45_06460.
Riboflavin <=> FMN. FMN + H2O <=> Riboflavin + Orthophosphate (R00548, EC 3.1.3.102). Catalysed by FMN hydrolase / 5-amino-6-(5-phospho-D-ribitylamino)uracil phosphatase: A6B45_10025.
Thiamin diphosphate <=> Thiamin monophosphate. Thiamin diphosphate + H2O <=> Thiamin monophosphate + Orthophosphate (R00615, EC 3.6.1.-). Catalysed by ribosome biogenesis GTPase / thiamine phosphate phosphatase: A6B45_07135.
Thiamin diphosphate <=> Thiamin triphosphate. Thiamin diphosphate + ADP <=> Thiamin triphosphate + AMP (R11319, EC 2.7.4.3). Catalysed by adenylate kinase: A6B45_00965.
Inositol 1-phosphate <=> myo-Inositol. Inositol 1-phosphate + H2O <=> myo-Inositol + Orthophosphate (R01185, EC 3.1.3.25). Catalysed by myo-inositol-1(or 4)-monophosphatase: A6B45_06315.
2-Polyprenyl-6-methoxy-1,4-benzoquinone <=> 2-Polyprenyl-3-methyl-6-methoxy-1,4-benzoquinone. 2-Polyprenyl-6-methoxy-1,4-benzoquinone + S-Adenosyl-L-methionine <=> 2-Polyprenyl-3-methyl-6-methoxy-1,4-benzoquinone + S-Adenosyl-L-homocysteine (R08774). Catalysed by demethylmenaquinone methyltransferase / 2-methoxy-6-polyprenyl-1,4-benzoquinol methylase: A6B45_09765.
Links Ubiquinol and Ubiquinone. 2 Ubiquinol + Oxygen + 4 H+ <=> 2 Ubiquinone + 2 H2O + 4 H+ (R11325, EC 7.1.1.7). Catalysed by cytochrome bd ubiquinol oxidase subunit I: A6B45_02720; cytochrome bd ubiquinol oxidase subunit II: A6B45_02725.
L-Homocysteine <=> L-Methionine. S-Methyl-L-methionine + L-Homocysteine <=> 2 L-Methionine (R11063, EC 2.1.1.10). Catalysed by homocysteine S-methyltransferase: A6B45_08605.
meso-2,6-Diaminoheptanedioate <=> UDP-N-acetylmuramoyl-L-alanyl-gamma-D-glutamyl-meso-2,6-diaminopimelate. ATP + UDP-N-acetylmuramoyl-L-alanyl-D-glutamate + meso-2,6-Diaminoheptanedioate <=> ADP + Orthophosphate + UDP-N-acetylmuramoyl-L-alanyl-gamma-D-glutamyl-meso-2,6-diaminopimelate (R02788, EC 6.3.2.13). Catalysed by UDP-N-acetylmuramoyl-L-alanyl-D-glutamate--2,6-diaminopimelate ligase: A6B45_03555.
UDP-N-acetylmuramoyl-L-alanyl-gamma-D-glutamyl-meso-2,6-diaminopimelate <=> UDP-N-acetylmuramoyl-L-alanyl-D-glutamyl-6-carboxy-L-lysyl-D-alanyl-D-alanine. ATP + UDP-N-acetylmuramoyl-L-alanyl-gamma-D-glutamyl-meso-2,6-diaminopimelate + D-Alanyl-D-alanine <=> ADP + Orthophosphate + UDP-N-acetylmuramoyl-L-alanyl-D-glutamyl-6-carboxy-L-lysyl-D-alanyl-D-alanine (R04617, EC 6.3.2.10). Catalysed by UDP-N-acetylmuramoyl-tripeptide--D-alanyl-D-alanine ligase: A6B45_02185.
UDP-N-acetylmuramoyl-L-alanyl-D-glutamyl-6-carboxy-L-lysyl-D-alanyl-D-alanine <=> Undecaprenyl-diphospho-N-acetylmuramoyl-L-alanyl-D-glutamyl-meso-2,6-diaminopimeloyl-D-alanyl-D-alanine. UDP-N-acetylmuramoyl-L-alanyl-D-glutamyl-6-carboxy-L-lysyl-D-alanyl-D-alanine + di-trans,poly-cis-Undecaprenyl phosphate <=> UMP + Undecaprenyl-diphospho-N-acetylmuramoyl-L-alanyl-D-glutamyl-meso-2,6-diaminopimeloyl-D-alanyl-D-alanine (R05630, EC 2.7.8.13). Catalysed by phospho-N-acetylmuramoyl-pentapeptide-transferase: A6B45_07070.
Undecaprenyl-diphospho-N-acetylmuramoyl-L-alanyl-D-glutamyl-meso-2,6-diaminopimeloyl-D-alanyl-D-alanine <=> Undecaprenyl-diphospho-N-acetylmuramoyl-(N-acetylglucosamine)-L-alanyl-D-glutamyl-meso-2,6-diaminopimeloyl-D-alanyl-D-alanine. Undecaprenyl-diphospho-N-acetylmuramoyl-L-alanyl-D-glutamyl-meso-2,6-diaminopimeloyl-D-alanyl-D-alanine + UDP-N-acetyl-alpha-D-glucosamine <=> Undecaprenyl-diphospho-N-acetylmuramoyl-(N-acetylglucosamine)-L-alanyl-D-glutamyl-meso-2,6-diaminopimeloyl-D-alanyl-D-alanine + UDP (R05032, EC 2.4.1.227). Catalysed by UDP-N-acetylglucosamine--N-acetylmuramyl-(pentapeptide) pyrophosphoryl-undecaprenol N-acetylglucosamine transferase: A6B45_07060.
Sucrose <=> D-Glucose + D-Fructose. Sucrose + H2O <=> D-Fructose + D-Glucose (R00801, EC 3.2.1.10, 3.2.1.26). Catalysed by oligo-1,6-glucosidase: A6B45_04025, A6B45_04320, A6B45_04375; beta-fructofuranosidase: A6B45_01335.
Sucrose <=> D-Glucose 1-phosphate. Sucrose + Orthophosphate <=> D-Fructose + D-Glucose 1-phosphate (R00803, EC 2.4.1.7). Catalysed by sucrose phosphorylase: A6B45_01855.
Sucrose <=> D-Fructose. Sucrose + Dextran <=> D-Fructose + Dextran (R02120, EC 2.4.1.5). Catalysed by dextransucrase: A6B45_08375.
alpha,alpha'-Trehalose 6-phosphate <=> D-Glucose. H2O + alpha,alpha'-Trehalose 6-phosphate <=> D-Glucose + D-Glucose 6-phosphate (R00837, EC 3.2.1.93). Catalysed by trehalose-6-phosphate hydrolase: A6B45_02465.
Cellobiose <=> D-Glucose. Cellobiose + H2O <=> 2 D-Glucose (R00306, EC 3.2.1.21). Catalysed by beta-glucosidase: A6B45_04225.
Cellodextrin <=> Cellobiose. Cellodextrin + (n-2) H2O <=> (n-2) D-Glucose + Cellobiose (R02887, EC 3.2.1.21). Catalysed by beta-glucosidase: A6B45_04225.
1,3-beta-D-Glucan <=> D-Glucose. 1,3-beta-D-Glucan + H2O <=> D-Glucose + 1,3-beta-D-Glucan (R00308, EC 3.2.1.58). Catalysed by glucan 1,3-beta-glucosidase: A6B45_04085.
beta-D-Glucoside <=> D-Glucose. beta-D-Glucoside + H2O <=> D-Glucose + ROH (R03527, EC 3.2.1.21). Catalysed by beta-glucosidase: A6B45_04225.
L-Arabinose <=> L-Ribulose (R01761, EC 5.3.1.4). Catalysed by L-arabinose isomerase: A6B45_04125.
O-Succinyl-L-homoserine <=> 2-Oxobutanoate. O-Succinyl-L-homoserine + H2O <=> 2-Oxobutanoate + Succinate + Ammonia (R00999, EC 2.5.1.48). Catalysed by cystathionine gamma-synthase: A6B45_08660.

The pathway described above: Metabolic pathways - Leuconostoc suionicum
KEGG pathway lsu01100
